One subsystem of Path2Models BMID000000141815, a genome-scale metabolic model of Methanothermococcus okinawensis (strain DSM 14208 / JCM 11175 / IH1): 10 reactions and 20 genes.
The model assigns no subsystems; reactions are grouped by the KEGG pathway of their KEGG reaction, so a group may be only a fragment of its pathway. Arrows are two-way because the pipeline did not curate directions.

reaction | equation | compartment | EC | gene rule | PMID
1-(5-phospho-D-ribosyl)-ATP:diphosphate phospho-alpha-D-ribosyl-transferase | ATP + 5-phosphoribosyl diphosphate ⇌ diphosphate(3-) + 1-(5-phospho-D-ribosyl)-ATP | intracellular | 2.4.2.17 | hisG or MetaCyc_GHB9_1179_MONOMER | -
Phosphoribosyl-ATP pyrophosphohydrolase | H(+) + diphosphate(3-) + 1-(5-phosphoribosyl)-5'-AMP ⇌ 1-(5-phospho-D-ribosyl)-ATP + H2O | intracellular | 3.6.1.31 | hisE or MetaCyc_GHB9_1386_MONOMER | -
5-Amino-2-oxopentanoate:2-oxoglutarate aminotransferase | 3-(imidazol-4-yl)-2-oxopropyl phosphate(2-) + L-glutamate ⇌ L-histidinol phosphate(1-) + 2-oxoglutarate | intracellular | 2.6.1.9 | hisC or MetaCyc_GHB9_255_MONOMER | -
L-Histidinol-phosphate phosphohydrolase | L-histidinol(1+) + phosphate ⇌ L-histidinol phosphate(1-) + H2O | intracellular | 3.1.3.15 | MetaCyc_GHB9_40_MONOMER | -
D-erythro-1-(Imidazol-4-yl)glycerol 3-phosphate hydro-lyase | 3-(imidazol-4-yl)-2-oxopropyl phosphate(2-) + H2O ⇌ D-erythro-1-(imidazol-4-yl)glycerol 3-phosphate(2-) | intracellular | 4.2.1.19 | hisB or MetaCyc_GHB9_1176_MONOMER | -
R04558 | H(+) + D-erythro-1-(imidazol-4-yl)glycerol 3-phosphate(2-) + 5-amino-1-(5-phospho-D-ribosyl)imidazole-4-carboxamide(2-) + L-glutamate ⇌ 5-[(5-phospho-1-deoxy-D-ribulos-1-ylimino)methylamino]-1-(5-phospho-D-ribosyl)imidazole-4-carboxamide + L-glutamine zwitterion | intracellular | 2.4.2.-, 4.1.3.- | hisF or hisH or MetaCyc_GHB9_24_MONOMER | -
N-(5'-Phospho-D-ribosylformimino)-5-amino-1- (5''-phospho-D-ribosyl)-4-imidazolecarboxamide ketol-isomerase | 1-(5-phospho-D-ribosyl)-5-[(5-phospho-D-ribosylamino)methylideneamino]imidazole-4-carboxamide(4-) ⇌ 5-[(5-phospho-1-deoxy-D-ribulos-1-ylimino)methylamino]-1-(5-phospho-D-ribosyl)imidazole-4-carboxamide | intracellular | 5.3.1.16 | METOK_RS04195 or hisA or MetaCyc_GHB9_409_MONOMER or MetaCyc_GHB9_870_MONOMER | -
1-(5-phospho-D-ribosyl)-AMP 1,6-hydrolase | 1-(5-phospho-D-ribosyl)-5-[(5-phospho-D-ribosylamino)methylideneamino]imidazole-4-carboxamide(4-) ⇌ 1-(5-phosphoribosyl)-5'-AMP + H2O | intracellular | 3.5.4.19 | hisI or MetaCyc_GHB9_1014_MONOMER | -
L-histidinal:NAD+ oxidoreductase | H2O + L-histidinal + NAD(+) ⇌ 2 H(+) + NADH(2-) + L-histidine zwitterion | intracellular | 1.1.1.23 | hisD or MetaCyc_GHB9_1319_MONOMER | -
L-Histidinol:NAD+ oxidoreductase | H(+) + NADH(2-) + L-histidinal ⇌ L-histidinol(1+) + NAD(+) | intracellular | 1.1.1.23 | hisD or MetaCyc_GHB9_1319_MONOMER | -

Genes: hisG, MetaCyc_GHB9_1179_MONOMER, hisD, MetaCyc_GHB9_1319_MONOMER, hisC, MetaCyc_GHB9_255_MONOMER, hisB, MetaCyc_GHB9_1176_MONOMER, METOK_RS04195, hisA, MetaCyc_GHB9_409_MONOMER, MetaCyc_GHB9_870_MONOMER, hisI, MetaCyc_GHB9_1014_MONOMER, hisE, MetaCyc_GHB9_1386_MONOMER, hisF, hisH, MetaCyc_GHB9_24_MONOMER, MetaCyc_GHB9_40_MONOMER

Subsystem: Histidine metabolism